CL_bin_14_pep (JianfengLiu1/Biohydrogen_GEMs_iMeta): Galactose metabolism
Organism: an organism or community that the file does not name
5 reactions and 4 genes.
The model file names no subsystems; reactions are grouped by the subsystem or pathway that their identifiers have in BiGG, VMH, KEGG or MetaCyc, so a group may be only a fragment of its pathway.

- CTP + D-Tagatose 6-phosphate → CDP + H+ + D-Tagatose 1,6-biphosphate in the cytosol. CT6PT, encoded by CL_bin_14_GM001916.
- Beta D-Galactose → D-Galactose in the cytosol. Aldose 1-epimerase (galactose) (EC 5.1.3.3), encoded by CL_bin_14_GM000537. Rhea 28675, 28676; MetaNetX MNXR99987.
- Alpha-D-Galactose 1-phosphate + H+ + UTP ⇌ Diphosphate + UDPgalactose in the cytosol. Galactose 1 phosphate uridylyltransferase (EC 2.7.7.10, 2.7.7.64), encoded by CL_bin_14_GM002013. Rhea 14209, 14210; KEGG R00502; MetaNetX MNXR100014.
- H2O + Raffinose → D-Galactose + Sucrose in the cytosol. Raffinose galactohydrolase (EC 3.2.1.22), encoded by CL_bin_14_GM000477. KEGG R01103, R06070; MetaNetX MNXR103419.
- D-Tagatose 6-phosphate + UTP → H+ + D-Tagatose 1,6-biphosphate + UDP in the cytosol. UT6PT, encoded by CL_bin_14_GM001916.